Transport [c, n] in Saccharomyces cerevisiae S288C
Subsystem of The Consensus Genome-Scale Metabolic Model of Yeast (saranicolesousa/S4WC), a genome-scale metabolic model of Saccharomyces cerevisiae S288C. It holds 49 reactions.

1. 1D-myo-inositol 1,3,4,5,6-pentakisphosphate diffusion
   myo-inositol 1,3,4,5,6-pentakisphosphate [cytoplasm] ⇌ myo-inositol 1,3,4,5,6-pentakisphosphate [nucleus]
   MetaNetX MNXR125284

2. 2-oxoglutarate transport
   2-oxoglutarate [cytoplasm] ⇌ 2-oxoglutarate [nucleus]
   MetaNetX MNXR95663

3. acetate transport
   acetate [cytoplasm] ⇌ acetate [nucleus]
   MetaNetX MNXR95431

4. acetyl-CoA transport
   acetyl-CoA [cytoplasm] ⇌ acetyl-CoA [nucleus]
   MetaNetX MNXR95223

5. ADP transport
   ADP [cytoplasm] ⇌ ADP [nucleus]
   MetaNetX MNXR95484

6. AMP transport
   AMP [nucleus] ⇌ AMP [cytoplasm]
   MetaNetX MNXR95830

7. ATP diffusion
   ATP [cytoplasm] ⇌ ATP [nucleus]
   MetaNetX MNXR96140

8. bicarbonate transport
   bicarbonate [cytoplasm] ⇌ bicarbonate [nucleus]
   MetaNetX MNXR100484

9. CDP transport
   CDP [cytoplasm] ⇌ CDP [nucleus]
   MetaNetX MNXR96562

10. CO2 transport
   carbon dioxide [nucleus] ⇌ carbon dioxide [cytoplasm]
   MetaNetX MNXR96810

11. coenzyme A transport
   coenzyme A [cytoplasm] ⇌ coenzyme A [nucleus]
   MetaNetX MNXR96815

12. dADP transport
   dADP [cytoplasm] ⇌ dADP [nucleus]
   MetaNetX MNXR97082

13. dCDP transport
   dCDP [cytoplasm] ⇌ dCDP [nucleus]
   MetaNetX MNXR97182

14. deamino-NAD+ diffusion
   deamido-NAD(+) [cytoplasm] ⇌ deamido-NAD(+) [nucleus]
   MetaNetX MNXR97625

15. dGDP transport
   dGDP [cytoplasm] ⇌ dGDP [nucleus]
   MetaNetX MNXR97314

16. dUDP diffusion
   dUDP [cytoplasm] ⇌ dUDP [nucleus]
   MetaNetX MNXR97812

17. dUMP transport
   dUMP [cytoplasm] ⇌ dUMP [nucleus]
   MetaNetX MNXR97813

18. GDP transport
   GDP [cytoplasm] ⇌ GDP [nucleus]
   MetaNetX MNXR100096

19. H+ diffusion
   H+ [cytoplasm] ⇌ H+ [nucleus]
   MetaNetX MNXR100765

20. hydrogen peroxide transport
   hydrogen peroxide [cytoplasm] ⇌ hydrogen peroxide [nucleus]
   MetaNetX MNXR98640

21. inositol hexakisphosphate transport
   myo-inositol hexakisphosphate [cytoplasm] ⇌ myo-inositol hexakisphosphate [nucleus]
   MetaNetX MNXR101585

22. L-glutamate transport
   L-glutamate [cytoplasm] ⇌ L-glutamate [nucleus]
   MetaNetX MNXR100301

23. L-glutamine transport
   L-glutamine [cytoplasm] ⇌ L-glutamine [nucleus]
   MetaNetX MNXR100259

24. nicotinamide diffusion
   nicotinamide [cytoplasm] ⇌ nicotinamide [nucleus]
   MetaNetX MNXR101918

25. NMN transport
   NMN [cytoplasm] ⇌ NMN [nucleus]
   MetaNetX MNXR101972

26. UMP transport
   UMP [cytoplasm] ⇌ UMP [nucleus]
   MetaNetX MNXR105127

27. water diffusion
   H2O [cytoplasm] ⇌ H2O [nucleus]
   MetaNetX MNXR98641

28. 1-phosphatidyl-1D-myo-inositol 4,5-bisphosphate (1-16:0, 2-16:1) transport, nucleus-cytoplasm
   1-phosphatidyl-1D-myo-inositol 4,5-bisphosphate (1-16:0, 2-16:1) [nucleus] ⇌ 1-phosphatidyl-1D-myo-inositol 4,5-bisphosphate (1-16:0, 2-16:1) [cytoplasm]

29. 1-phosphatidyl-1D-myo-inositol 4,5-bisphosphate (1-16:1, 2-16:1) transport, nucleus-cytoplasm
   1-phosphatidyl-1D-myo-inositol 4,5-bisphosphate (1-16:1, 2-16:1) [nucleus] ⇌ 1-phosphatidyl-1D-myo-inositol 4,5-bisphosphate (1-16:1, 2-16:1) [cytoplasm]

30. 1-phosphatidyl-1D-myo-inositol 4,5-bisphosphate (1-18:0, 2-16:1) transport, nucleus-cytoplasm
   1-phosphatidyl-1D-myo-inositol 4,5-bisphosphate (1-18:0, 2-16:1) [nucleus] ⇌ 1-phosphatidyl-1D-myo-inositol 4,5-bisphosphate (1-18:0, 2-16:1) [cytoplasm]

31. 1-phosphatidyl-1D-myo-inositol 4,5-bisphosphate (1-18:1, 2-16:1) transport, nucleus-cytoplasm
   1-phosphatidyl-1D-myo-inositol 4,5-bisphosphate (1-18:1, 2-16:1) [nucleus] ⇌ 1-phosphatidyl-1D-myo-inositol 4,5-bisphosphate (1-18:1, 2-16:1) [cytoplasm]

32. 1-phosphatidyl-1D-myo-inositol 4,5-bisphosphate (1-16:0, 2-18:1) transport, nucleus-cytoplasm
   1-phosphatidyl-1D-myo-inositol 4,5-bisphosphate (1-16:0, 2-18:1) [nucleus] ⇌ 1-phosphatidyl-1D-myo-inositol 4,5-bisphosphate (1-16:0, 2-18:1) [cytoplasm]

33. 1-phosphatidyl-1D-myo-inositol 4,5-bisphosphate (1-16:1, 2-18:1) transport, nucleus-cytoplasm
   1-phosphatidyl-1D-myo-inositol 4,5-bisphosphate (1-16:1, 2-18:1) [nucleus] ⇌ 1-phosphatidyl-1D-myo-inositol 4,5-bisphosphate (1-16:1, 2-18:1) [cytoplasm]

34. 1-phosphatidyl-1D-myo-inositol 4,5-bisphosphate (1-18:0, 2-18:1) transport, nucleus-cytoplasm
   1-phosphatidyl-1D-myo-inositol 4,5-bisphosphate (1-18:0, 2-18:1) [nucleus] ⇌ 1-phosphatidyl-1D-myo-inositol 4,5-bisphosphate (1-18:0, 2-18:1) [cytoplasm]

35. 1-phosphatidyl-1D-myo-inositol 4,5-bisphosphate (1-18:1, 2-18:1) transport, nucleus-cytoplasm
   1-phosphatidyl-1D-myo-inositol 4,5-bisphosphate (1-18:1, 2-18:1) [nucleus] ⇌ 1-phosphatidyl-1D-myo-inositol 4,5-bisphosphate (1-18:1, 2-18:1) [cytoplasm]

36. diglyceride (1-16:0, 2-16:1) transport, nucleus-cytoplasm
   diglyceride (1-16:0, 2-16:1) [nucleus] ⇌ diglyceride (1-16:0, 2-16:1) [cytoplasm]

37. diglyceride (1-16:1, 2-16:1) transport, nucleus-cytoplasm
   diglyceride (1-16:1, 2-16:1) [nucleus] ⇌ diglyceride (1-16:1, 2-16:1) [cytoplasm]

38. diglyceride (1-18:0, 2-16:1) transport, nucleus-cytoplasm
   diglyceride (1-18:0, 2-16:1) [nucleus] ⇌ diglyceride (1-18:0, 2-16:1) [cytoplasm]

39. diglyceride (1-18:1, 2-16:1) transport, nucleus-cytoplasm
   diglyceride (1-18:1, 2-16:1) [nucleus] ⇌ diglyceride (1-18:1, 2-16:1) [cytoplasm]

40. diglyceride (1-16:0, 2-18:1) transport, nucleus-cytoplasm
   diglyceride (1-16:0, 2-18:1) [nucleus] ⇌ diglyceride (1-16:0, 2-18:1) [cytoplasm]

41. diglyceride (1-16:1, 2-18:1) transport, nucleus-cytoplasm
   diglyceride (1-16:1, 2-18:1) [nucleus] ⇌ diglyceride (1-16:1, 2-18:1) [cytoplasm]

42. diglyceride (1-18:0, 2-18:1) transport, nucleus-cytoplasm
   diglyceride (1-18:0, 2-18:1) [nucleus] ⇌ diglyceride (1-18:0, 2-18:1) [cytoplasm]

43. diglyceride (1-18:1, 2-18:1) transport, nucleus-cytoplasm
   diglyceride (1-18:1, 2-18:1) [nucleus] ⇌ diglyceride (1-18:1, 2-18:1) [cytoplasm]

44. ADP-ribose transport
   ADP-ribose [cytoplasm] ⇌ ADP-ribose [nucleus]
   MetaNetX MNXR95481
   Note: added after Gapfilling (PR #185); unknown transporter

45. UDP transport
   UDP [cytoplasm] ⇌ UDP [nucleus]
   MetaNetX MNXR105076
   Note: added after Gapfilling (PR #185); unknown transporter

46. TRX1 disulphide transport
   TRX1 disulphide [cytoplasm] ⇌ TRX1 disulphide [nucleus]
   MetaNetX MNXR104921
   Note: added after Gapfilling (PR #185); seed:rxn13406; unknown transporter

47. (R)-acetoin transport
   (R)-acetoin [cytoplasm] + H+ [cytoplasm] ⇌ H+ [nucleus] + (R)-acetoin [nucleus]
   MetaNetX MNXR95426
   Note: added after Gapfilling (PR #185); unknown transporter

48. S-adenosyl-L-methionine transport
   S-adenosyl-L-methionine [cytoplasm] ⇌ S-adenosyl-L-methionine [nucleus]
   MetaNetX MNXR95809
   Note: added after Gapfilling (PR #185); seed:rxn09784;unknown transporter

49. polyphosphate transport, c-n
   H+ [cytoplasm] + polyphosphate [cytoplasm] ⇌ H+ [nucleus] + polyphosphate [nucleus]
   Note: Volatile esters and polyphosphate curation (PR #337)